Entner-Doudoroff pathway II (non-phosphorylative) in an organism or community that the file does not name
Subsystem of output_orthofinder_from_HS (PaulineGHG/aucomana), a genome-scale metabolic model of an organism or community that the file does not name. It holds 3 reactions and 4 genes.

1. glycerate kinase (GKI-RXN)
   D-glycerate + ATP => H+ + 2-phospho-D-glycerate + ADP  (cytosol)
   Genes: SF3161

2. phosphopyruvate hydratase (2PGADEHYDRAT-RXN)
   2-phospho-D-glycerate <=> H2O + phosphoenolpyruvate  (cytosol)
   Genes: SF2794

3. pyruvate kinase I (PEPDEPHOS-RXN)
   H+ + phosphoenolpyruvate + ADP => pyruvate + ATP  (cytosol)
   Genes: (SF1864) or (SF1705)